LF82 (PaulineGHG/aucomana): UMP biosynthesis II
Organism: an organism or community that the file does not name
7 reactions and 22 genes.

1. Dihydroorotase
   (S)-dihydroorotate + H2O <-> H+ + N-carbamoyl-L-aspartate  (cytosol)
   Genes: LF82_1792

2. Aspartate carbamoyltransferase
   L-aspartate + carbamoyl phosphate <-> H+ + phosphate + N-carbamoyl-L-aspartate  (cytosol)
   Genes: (LF82_1791) or (LF82_0266) or (LF82_1798) or (LF82_3165)

3. CTP synthase
   L-glutamine + H2O -> L-glutamate + ammonium  (cytosol)
   Genes: (LF82_0876) or (LF82_0953) or (LF82_3564) or (LF82_0266) or (LF82_1796) or (LF82_0877) or (LF82_0166) or (LF82_0265) or (LF82_1002) or (LF82_2553) or (LF82_1004) or (LF82_0042) or (LF82_3177) or (LF82_3021)

4. Orotate phosphoribosyltransferase
   orotidine 5'-phosphate + diphosphate <-> 5-phospho-α-D-ribose 1-diphosphate + orotate  (cytosol)
   Genes: LF82_1794

5. Orotidine 5'-phosphate decarboxylase
   H+ + orotidine 5'-phosphate -> CO2 + UMP  (cytosol)
   Genes: (LF82_1795) or (LF82_2375)

6. Carbamoyl-phosphate synthase
   2 ATP + hydrogencarbonate + ammonium -> 2 ADP + phosphate + 2 H+ + carbamoyl phosphate  (cytosol)
   Genes: (LF82_0265) or (LF82_0266)

7. (S)-Dihydroorotate:oxygen oxidoreductase
   fumarate + (S)-dihydroorotate -> orotate + succinate  (cytosol)
   Genes: (LF82_1793) or (LF82_1792)

Genes: LF82_1791, LF82_0266, LF82_1798, LF82_3165, LF82_1792, LF82_0876, LF82_0953, LF82_3564, LF82_1796, LF82_0877, LF82_0166, LF82_0265, LF82_1002, LF82_2553, LF82_1004, LF82_0042, LF82_3177, LF82_3021, LF82_1794, LF82_1795, LF82_2375, LF82_1793